Xylene degradation - Sphingobium sp. CAP-1
KEGG pathway spca00622
Organism: Sphingobium sp. CAP-1 (Prokaryotes > Bacteria > Alphaproteobacteria > Sphingobium)
Genes are placed on KEGG's reference pathway by orthology. The organism may not use every step.
Only part of this genome's gene assignments is listed here.
Class: Metabolism > Xenobiotics biodegradation and metabolism

Reactions:
- 4-Methylbenzyl alcohol => p-Tolualdehyde. 4-Methylbenzyl alcohol + NAD+ <=> p-Tolualdehyde + NADH + H+ (R05282, EC 1.1.1.90). Catalysed by aryl-alcohol dehydrogenase: GL174_19415.
- 2-Methylbenzyl alcohol => 2-Methylbenzaldehyde. 2-Methylbenzyl alcohol + NAD+ <=> 2-Methylbenzaldehyde + NADH + H+ (R05348, EC 1.1.1.90). Catalysed by aryl-alcohol dehydrogenase: GL174_19415.
- 3-Methylbenzyl alcohol => 3-Methylbenzaldehyde. 3-Methylbenzyl alcohol + NAD+ <=> 3-Methylbenzaldehyde + NADH + H+ (R05347, EC 1.1.1.90). Catalysed by aryl-alcohol dehydrogenase: GL174_19415.
- 4-Hydroxy-2-oxopentanoate => Pyruvate + Acetaldehyde. Acetaldehyde + Pyruvate <=> 4-Hydroxy-2-oxopentanoate (R00750, EC 4.1.3.39). Catalysed by 4-hydroxy 2-oxovalerate aldolase: dmpG (GL174_15780).
- Toluate => cis-1,2-Dihydroxy-4-methylcyclohexa-3,5-diene-1-carboxylate. Toluate + Oxygen + NADH + H+ <=> cis-1,2-Dihydroxy-4-methylcyclohexa-3,5-diene-1-carboxylate + NAD+ (R05290, EC 1.14.12.-). Catalysed by benzoate/toluate 1,2-dioxygenase subunit beta: benB (GL174_03560).
- o-Toluate => 1,2-Dihydroxy-6-methylcyclohexa-3,5-dienecarboxylate. o-Toluate + Oxygen + NADH + H+ <=> 1,2-Dihydroxy-6-methylcyclohexa-3,5-dienecarboxylate + NAD+ (R05428, EC 1.14.12.-). Catalysed by benzoate/toluate 1,2-dioxygenase subunit beta: benB.
- m-Methylbenzoate => 1,6-Dihydroxy-5-methylcyclohexa-2,4-dienecarboxylate. m-Methylbenzoate + NADH + Oxygen + H+ <=> 1,6-Dihydroxy-5-methylcyclohexa-2,4-dienecarboxylate + NAD+ (R05665, EC 1.14.12.-). Catalysed by benzoate/toluate 1,2-dioxygenase subunit beta: benB.
- Toluate => cis-1,2-Dihydroxy-4-methylcyclohexa-3,5-diene-1-carboxylate. Toluate + Oxygen + NADPH + H+ <=> cis-1,2-Dihydroxy-4-methylcyclohexa-3,5-diene-1-carboxylate + NADP+ (R05291, EC 1.14.12.-). Catalysed by benzoate/toluate 1,2-dioxygenase subunit beta: benB.
